# Valine, leucine and isoleucine biosynthesis - Methylocystis sp. SB2
KEGG pathway mesz00290
Organism: Methylocystis sp. SB2 (Prokaryotes > Bacteria > Alphaproteobacteria > Methylocystis)
Projected from a reference pathway through KEGG orthologs, so not all of it need apply to this organism.
Only part of this genome's gene assignments is listed here.
Class: Metabolism > Amino acid metabolism

Valine/isoleucine biosynthesis, pyruvate => valine / 2-oxobutanoate => isoleucine (module M00019, complete in this genome):
(1) Pyruvate => (S)-2-Acetolactate. (S)-2-Acetolactate + CO2 <=> 2 Pyruvate (R00226, EC 2.2.1.6). Catalysed by acetolactate synthase I/III small subunit: ilvN (LNB28_09060).
(2) (S)-2-Acetolactate <=> 3-Hydroxy-3-methyl-2-oxobutanoic acid (R05071, EC 1.1.1.86). Catalysed by ketol-acid reductoisomerase: ilvC (LNB28_09055).
(3) 3-Hydroxy-3-methyl-2-oxobutanoic acid <=> (R)-2,3-Dihydroxy-3-methylbutanoate. (R)-2,3-Dihydroxy-3-methylbutanoate + NADP+ <=> 3-Hydroxy-3-methyl-2-oxobutanoic acid + NADPH + H+ (R04440, EC 1.1.1.86). Catalysed by ketol-acid reductoisomerase: ilvC.
- Alternative to steps 2-3: (S)-2-Acetolactate => (R)-2,3-Dihydroxy-3-methylbutanoate. (R)-2,3-Dihydroxy-3-methylbutanoate + NADP+ <=> (S)-2-Acetolactate + NADPH + H+ (R04439, EC 1.1.1.86). Catalysed by ketol-acid reductoisomerase: ilvC.
(4) (R)-2,3-Dihydroxy-3-methylbutanoate => 3-Methyl-2-oxobutanoic acid. (R)-2,3-Dihydroxy-3-methylbutanoate <=> 3-Methyl-2-oxobutanoic acid + H2O (R04441, EC 4.2.1.9). Catalysed by dihydroxy-acid dehydratase: ilvD (LNB28_01210).
(5) 3-Methyl-2-oxobutanoic acid => L-Valine. Reaction R01214.
(6) New starting compound: 2-Oxobutanoate => (S)-2-Aceto-2-hydroxybutanoate. Pyruvate + 2-Oxobutanoate <=> (S)-2-Aceto-2-hydroxybutanoate + CO2 (R08648, EC 2.2.1.6). Catalysed by acetolactate synthase I/III small subunit: ilvN.
(7) (S)-2-Aceto-2-hydroxybutanoate <=> (R)-3-Hydroxy-3-methyl-2-oxopentanoate (R05069, EC 1.1.1.86). Catalysed by ketol-acid reductoisomerase: ilvC.
(8) (R)-3-Hydroxy-3-methyl-2-oxopentanoate <=> (R)-2,3-Dihydroxy-3-methylpentanoate. (R)-2,3-Dihydroxy-3-methylpentanoate + NADP+ <=> (R)-3-Hydroxy-3-methyl-2-oxopentanoate + NADPH + H+ (R05068, EC 1.1.1.86). Catalysed by ketol-acid reductoisomerase: ilvC.
(9) (R)-2,3-Dihydroxy-3-methylpentanoate => (S)-3-Methyl-2-oxopentanoic acid. (R)-2,3-Dihydroxy-3-methylpentanoate <=> (S)-3-Methyl-2-oxopentanoic acid + H2O (R05070, EC 4.2.1.9). Catalysed by dihydroxy-acid dehydratase: ilvD.
(10) (S)-3-Methyl-2-oxopentanoic acid => L-Isoleucine. Reaction R02199.

Leucine biosynthesis, 2-oxoisovalerate => 2-oxoisocaproate (module M00432, complete in this genome):
(1) 3-Methyl-2-oxobutanoic acid + Acetyl-CoA => alpha-Isopropylmalate. Reaction R01213.
(2) alpha-Isopropylmalate <=> (2R,3S)-3-Isopropylmalate. alpha-Isopropylmalate <=> 2-Isopropylmaleate + H2O (R03968, EC 4.2.1.33). Catalysed by 3-isopropylmalate/(R)-2-methylmalate dehydratase large subunit: leuC (LNB28_00255); 3-isopropylmalate/(R)-2-methylmalate dehydratase small subunit: leuD (LNB28_10220). Then: (2R,3S)-3-Isopropylmalate <=> 2-Isopropylmaleate + H2O (R04001, EC 4.2.1.33). Catalysed by 3-isopropylmalate/(R)-2-methylmalate dehydratase large subunit: leuC; 3-isopropylmalate/(R)-2-methylmalate dehydratase small subunit: leuD.
(3) (2R,3S)-3-Isopropylmalate => 4-Methyl-2-oxopentanoate. (2R,3S)-3-Isopropylmalate + NAD+ <=> (2S)-2-Isopropyl-3-oxosuccinate + NADH + H+ (R04426, EC 1.1.1.85). Catalysed by 3-isopropylmalate dehydrogenase: leuB (LNB28_11315). Then: 4-Methyl-2-oxopentanoate + CO2 <=> (2S)-2-Isopropyl-3-oxosuccinate (R01652). Non-enzymatic.

Isoleucine biosynthesis, pyruvate => 2-oxobutanoate (module M00535, partly present):
(1) Pyruvate => (R)-2-Methylmalate. Reaction R07399.
(2) (R)-2-Methylmalate => 2-Methylmaleate. (R)-2-Methylmalate <=> 2-Methylmaleate + H2O (R03896, EC 4.2.1.35). Catalysed by 3-isopropylmalate/(R)-2-methylmalate dehydratase large subunit: leuC; 3-isopropylmalate/(R)-2-methylmalate dehydratase small subunit: leuD.
(3) 2-Methylmaleate => D-erythro-3-Methylmalate. 2-Methylmaleate + H2O <=> D-erythro-3-Methylmalate (R03898, EC 4.2.1.35). Catalysed by 3-isopropylmalate/(R)-2-methylmalate dehydratase large subunit: leuC; 3-isopropylmalate/(R)-2-methylmalate dehydratase small subunit: leuD.
(4) D-erythro-3-Methylmalate => 2-Oxobutanoate. 2-Oxobutanoate + CO2 + NADH + H+ <=> D-erythro-3-Methylmalate + NAD+ (R00994, EC 1.1.1.85). Catalysed by 3-isopropylmalate dehydrogenase: leuB.

Modules complete in this genome:
- Valine/isoleucine biosynthesis, pyruvate => valine / 2-oxobutanoate => isoleucine (M00019)
- Leucine biosynthesis, 2-oxoisovalerate => 2-oxoisocaproate (M00432)
